One subsystem of Path2Models BMID000000141176, a genome-scale metabolic model of Erythrobacter litoralis (strain HTCC2594): 13 reactions and 11 genes.
The model assigns no subsystems; reactions are grouped by the KEGG pathway of their KEGG reaction, so a group may be only a fragment of its pathway. Arrows are two-way because the pipeline did not curate directions.

- H(+) + AMP + Holo-[carboxylase] <-> biotinyl-5'-AMP + Apo-[carboxylase] in the intracellular. Biotinyl-5'-AMP:apo-[carboxylase] ligase (AMP-forming) (EC 6.3.4.10, 6.3.4.11, 6.3.4.15, 6.3.4.9), encoded by ELI_06595.
- H(+) + ATP + biotin <-> diphosphate(3-) + biotinyl-5'-AMP in the intracellular. biotin:CoA ligase (AMP-forming) (EC 6.2.1.11, 6.3.4.10, 6.3.4.11, 6.3.4.15, 6.3.4.9), encoded by ELI_06595.
- 2 H(+) + dethiobiotin(1-) + 2 S-adenosyl-L-methionine + 2 e(-) + a sulfur acceptor <-> biotin + 2 5'-deoxyadenosine + 2 L-methionine zwitterion in the intracellular. dethiobiotin:sulfur sulfurtransferase (EC 2.8.1.6), encoded by ELI_04920.
- H(+) + NADPH + 3-Ketoglutaryl-[acp] methyl ester <-> NADP(+) + 3-Hydroxyglutaryl-[acp] methyl ester in the intracellular. 3-hydroxyglutaryl-[acp]-methyl-ester:NADP+ oxidoreductase (EC 1.1.1.100), encoded by ELI_07335 or ELI_07380 or ELI_12315.
- H2O + Enoylglutaryl-[acp] methyl ester <-> 3-Hydroxyglutaryl-[acp] methyl ester in the intracellular. 3-hydroxyglutaryl-[acp]-methyl-ester hydro-lyase (EC 4.2.1.59), encoded by ELI_03825.
- H(+) + NADPH + Enoylglutaryl-[acp] methyl ester <-> NADP(+) + Glutaryl-[acp] methyl ester in the intracellular. glutaryl-[acp]-methyl-ester:NADP+ oxidoreductase (EC 1.3.1.10), encoded by ELI_06735 or ELI_13405.
- CO(2) + holo-[acyl-carrier protein] + 3-Ketopimeloyl-[acp] methyl ester <-> carboxyacetyl-[acyl-carrier protein] + Glutaryl-[acp] methyl ester in the intracellular. glutaryl-[acp]-methyl-ester:malonyl-[acyl-carrier protein] C-acyltransferase (decarboxylating) (EC 2.3.1.179, 2.3.1.41), encoded by ELI_06740 or ELI_03990.
- CO(2) + holo-[acyl-carrier protein] + 3-Ketoglutaryl-[acp] methyl ester <-> carboxyacetyl-[acyl-carrier protein] + Malonyl-[acp] methyl ester in the intracellular. malonyl-[acyl-carrier protein]-methyl-ester:malonyl-[acyl-carrier protein] C-acyltransferase (EC 2.3.1.179, 2.3.1.41), encoded by ELI_06740 or ELI_03990.
- H(+) + NADPH + 3-Ketopimeloyl-[acp] methyl ester <-> NADP(+) + 3-Hydroxypimeloyl-[acp] methyl ester in the intracellular. 3-hydroxypimeloyl-[acp]-methyl-ester:NADP+ oxidoreductase (EC 1.1.1.100), encoded by ELI_07335 or ELI_07380 or ELI_12315.
- H2O + Enoylpimeloyl-[acp] methyl ester <-> 3-Hydroxypimeloyl-[acp] methyl ester in the intracellular. 3-hydroxypimeloyl-[acp]-methyl-ester hydro-lyase (EC 4.2.1.59), encoded by ELI_03825.
- H(+) + NADPH + Enoylpimeloyl-[acp] methyl ester <-> Pimelyl-[acyl-carrier protein] methyl ester + NADP(+) in the intracellular. pimelyl-[acyl-carrier protein]-methyl-ester:NADP+ oxidoreductase (EC 1.3.1.10), encoded by ELI_06735 or ELI_13405.
- 8-amino-7-oxononanoic acid zwitterion + S-adenosyl-L-methionine <-> 7,8-diaminononanoate cation + S-adenosyl-4-methylthio-2-oxobutanoate in the intracellular. S-Adenosyl-L-methionine:8-amino-7-oxononanoate aminotransferase (EC 2.6.1.62), encoded by MetaCyc_GHLE_2831_MONOMER.
- 3 H(+) + dethiobiotin(1-) + ADP + phosphate <-> 7,8-diaminononanoate cation + CO(2) + ATP in the intracellular. 7,8-Diaminononanoate:carbon-dioxide cyclo-ligase (EC 6.3.3.3), no gene assigned.

Subsystem: Biotin metabolism